D-fructuronate degradation in an organism or community that the file does not name
Subsystem of output_orthofinder_from_IAI1 (PaulineGHG/aucomana), a genome-scale metabolic model of an organism or community that the file does not name. It holds 4 reactions and 4 genes.

- D-mannonate => 2-dehydro-3-deoxy-D-gluconate + H2O in the cytosol. mannonate hydrolase, encoded by SF4198.
- 2-dehydro-3-deoxy-D-gluconate + ATP => H+ + 2-dehydro-3-deoxy-D-gluconate 6-phosphate + ADP in the cytosol. ketodeoxygluconokinase, encoded by SF3557.
- 2-dehydro-3-deoxy-D-gluconate 6-phosphate => pyruvate + D-glyceraldehyde 3-phosphate in the cytosol. multifunctional 2-keto-3-deoxygluconate 6-phosphate aldolase and 2-keto-4-hydroxyglutarate aldolase and oxaloacetate decarboxylase, encoded by SF1860.
- D-mannonate + NAD+ <=> D-fructuronate + NADH + H+ in the cytosol. D-mannonate oxidoreductase, NAD-binding, encoded by SF4197.

Genes: SF3557, SF1860, SF4198, SF4197